A KEGG organism pathway
Organism: Sinorhizobium sp. RAC02 (Prokaryotes > Bacteria > Alphaproteobacteria > Sinorhizobium)
Derived from the reference map by orthology, which does not show that the pathway is active here.

Reaction sequence 1:
1) Glycerone phosphate <=> D-Glyceraldehyde 3-phosphate. D-Glyceraldehyde 3-phosphate <=> Glycerone phosphate (R01015, EC 5.3.1.1). Catalysed by triosephosphate isomerase (TIM): tpiA (BSY16_1045).
2) D-Glyceraldehyde 3-phosphate <=> 3-Phospho-D-glyceroyl phosphate. D-Glyceraldehyde 3-phosphate + Orthophosphate + NAD+ <=> 3-Phospho-D-glyceroyl phosphate + NADH + H+ (R01061, EC 1.2.1.12). Catalysed by glyceraldehyde 3-phosphate dehydrogenase (phosphorylating): gap (BSY16_3912).
3) 3-Phospho-D-glyceroyl phosphate <=> 3-Phospho-D-glycerate. ATP + 3-Phospho-D-glycerate <=> ADP + 3-Phospho-D-glyceroyl phosphate (R01512, EC 2.7.2.3). Catalysed by phosphoglycerate kinase: BSY16_3911.
4) 3-Phospho-D-glycerate <=> 2-Phospho-D-glycerate. 2-Phospho-D-glycerate <=> 3-Phospho-D-glycerate (R01518, EC 5.4.2.11). Catalysed by 2,3-bisphosphoglycerate-dependent phosphoglycerate mutase: BSY16_3030.
5) 2-Phospho-D-glycerate <=> Phosphoenolpyruvate. 2-Phospho-D-glycerate <=> Phosphoenolpyruvate + H2O (R00658, EC 4.2.1.11). Catalysed by enolase 1/2/3: eno (BSY16_1056).
6) Phosphoenolpyruvate => Pyruvate. ATP + Pyruvate <=> ADP + Phosphoenolpyruvate (R00200, EC 2.7.1.40). Catalysed by pyruvate kinase: pyk (BSY16_3888).

Reaction sequence 2:
1) Pyruvate + Thiamin diphosphate => 2-(alpha-Hydroxyethyl)thiamine diphosphate. Pyruvate + Thiamin diphosphate <=> 2-(alpha-Hydroxyethyl)thiamine diphosphate + CO2 (R00014, EC 1.2.4.1). Catalysed by pyruvate dehydrogenase E1 component subunit alpha: pdhA (BSY16_1058); pyruvate dehydrogenase E1 component subunit beta: BSY16_1059.
2) 2-(alpha-Hydroxyethyl)thiamine diphosphate + Enzyme N6-(lipoyl)lysine <=> [Dihydrolipoyllysine-residue acetyltransferase] S-acetyldihydrolipoyllysine + Thiamin diphosphate (R03270, EC 1.2.4.1). Catalysed by pyruvate dehydrogenase E1 component subunit alpha: pdhA; pyruvate dehydrogenase E1 component subunit beta: BSY16_1059.
3) [Dihydrolipoyllysine-residue acetyltransferase] S-acetyldihydrolipoyllysine <=> Acetyl-CoA + Enzyme N6-(dihydrolipoyl)lysine. Acetyl-CoA + Enzyme N6-(dihydrolipoyl)lysine <=> CoA + [Dihydrolipoyllysine-residue acetyltransferase] S-acetyldihydrolipoyllysine (R02569, EC 2.3.1.12). Catalysed by pyruvate dehydrogenase E2 component (dihydrolipoyllysine-residue acetyltransferase): BSY16_1060.
* Alternative to steps 1-3: Pyruvate => Acetyl-CoA. Pyruvate + CoA + NAD+ <=> Acetyl-CoA + CO2 + NADH + H+ (R00209, EC 1.2.1.104). Catalysed by pyruvate dehydrogenase E1 component subunit alpha: pdhA; pyruvate dehydrogenase E1 component subunit beta: BSY16_1059; dihydrolipoyl dehydrogenase: lpdA (BSY16_3433), lpdA (BSY16_5673), lpdA (BSY16_5181), lpdA (BSY16_1062); pyruvate dehydrogenase E2 component (dihydrolipoyllysine-residue acetyltransferase): BSY16_1060.
4) Enzyme N6-(dihydrolipoyl)lysine <=> Enzyme N6-(lipoyl)lysine. Enzyme N6-(dihydrolipoyl)lysine + NAD+ <=> Enzyme N6-(lipoyl)lysine + NADH + H+ (R07618, EC 1.8.1.4). Catalysed by dihydrolipoyl dehydrogenase: lpdA.

Reaction sequence 3 (genes listed for only part of it):
1) alpha-D-Glucose => alpha-D-Glucose 6-phosphate. ATP + alpha-D-Glucose <=> ADP + alpha-D-Glucose 6-phosphate (R01786, EC 2.7.1.2). Catalysed by glucokinase: glk (BSY16_3027); glucokinase: BSY16_6021.
2) alpha-D-Glucose 6-phosphate <=> D-Fructose 6-phosphate (R13199, EC 5.3.1.9). Catalysed by glucose-6-phosphate isomerase: BSY16_2720.
3) D-Fructose 6-phosphate => D-Fructose 1,6-bisphosphate. Reaction R00756 or R05805. No gene is listed for this step.
4) D-Fructose 1,6-bisphosphate <=> Glycerone phosphate + D-Glyceraldehyde 3-phosphate (R01068, EC 4.1.2.13). Catalysed by fructose-bisphosphate aldolase, class I: BSY16_4323; fructose-bisphosphate aldolase, class II: fba (BSY16_4871).
5) Glycerone phosphate <=> D-Glyceraldehyde 3-phosphate. Reaction R01015 (tpiA), as in step 1 of reaction sequence 1.
6) D-Glyceraldehyde 3-phosphate <=> 3-Phospho-D-glyceroyl phosphate. Reaction R01061 (gap), as in step 2 of reaction sequence 1.
7) 3-Phospho-D-glyceroyl phosphate <=> 3-Phospho-D-glycerate. Reaction R01512 (BSY16_3911), as in step 3 of reaction sequence 1.
8) 3-Phospho-D-glycerate <=> 2-Phospho-D-glycerate. Reaction R01518 (BSY16_3030), as in step 4 of reaction sequence 1.
9) 2-Phospho-D-glycerate <=> Phosphoenolpyruvate. Reaction R00658 (eno), as in step 5 of reaction sequence 1.
10) Phosphoenolpyruvate => Pyruvate. Reaction R00200 (pyk), as in step 6 of reaction sequence 1.

Further reactions:
* Oxaloacetate => Phosphoenolpyruvate. ATP + Oxaloacetate <=> ADP + Phosphoenolpyruvate + CO2 (R00341, EC 4.1.1.49). Catalysed by phosphoenolpyruvate carboxykinase (ATP): pckA (BSY16_3127).
* alpha-D-Glucose <=> beta-D-Glucose (R01602, EC 5.1.3.3). Catalysed by aldose 1-epimerase: BSY16_5639, BSY16_3342.
* beta-D-Glucose => beta-D-Glucose 6-phosphate. ATP + beta-D-Glucose <=> ADP + beta-D-Glucose 6-phosphate (R01600, EC 2.7.1.2). Catalysed by glucokinase: glk; glucokinase: BSY16_6021.
* alpha-D-Glucose 6-phosphate <=> beta-D-Glucose 6-phosphate (R02739, EC 5.3.1.9). Catalysed by glucose-6-phosphate isomerase: BSY16_2720.
* alpha-D-Glucose 6-phosphate <=> beta-D-Fructose 6-phosphate (R02740, EC 5.3.1.9). Catalysed by glucose-6-phosphate isomerase: BSY16_2720.
* D-Fructose 6-phosphate <=> D-Fructose 1,6-bisphosphate. Diphosphate + D-Fructose 6-phosphate <=> Orthophosphate + D-Fructose 1,6-bisphosphate (R00764, EC 2.7.1.90). Catalysed by diphosphate-dependent phosphofructokinase: BSY16_606.
* Pyruvate <=> Phosphoenolpyruvate. ATP + Pyruvate + Orthophosphate <=> AMP + Phosphoenolpyruvate + Diphosphate (R00206, EC 2.7.9.1). Catalysed by pyruvate, orthophosphate dikinase: ppdK (BSY16_2025).
* Acetate => Acetyl-CoA. ATP + Acetate + CoA <=> AMP + Diphosphate + Acetyl-CoA (R00235, EC 6.2.1.1). Catalysed by acetyl-CoA synthetase: acs (BSY16_3186), BSY16_3470.
* Acetaldehyde <=> Acetate. Acetaldehyde + NAD+ + H2O <=> Acetate + NADH + H+ (R00710, EC 1.2.1.3). Catalysed by aldehyde dehydrogenase (NAD+): BSY16_6181, BSY16_3599, BSY16_73, BSY16_5433.
* Acetaldehyde <=> Acetate. Acetaldehyde + NADP+ + H2O <=> Acetate + NADPH + H+ (R00711, EC 1.2.1.-). Catalysed by aldehyde dehydrogenase: BSY16_362.
* Ethanol <=> Acetaldehyde. Ethanol + NAD+ <=> Acetaldehyde + NADH + H+ (R00754, EC 1.1.1.1). Catalysed by alcohol dehydrogenase: BSY16_1935; S-(hydroxymethyl)glutathione dehydrogenase / alcohol dehydrogenase: BSY16_1304.
* D-Glucose 1-phosphate <=> alpha-D-Glucose 6-phosphate (R00959, EC 5.4.2.2). Catalysed by phosphoglucomutase: pgm (BSY16_3831).
* Ethanol <=> Acetaldehyde. Ethanol + 2 Ferricytochrome c <=> 2 Ferrocytochrome c + Acetaldehyde + 2 H+ (R05198, EC 1.1.2.8). Catalysed by alcohol dehydrogenase (cytochrome c): BSY16_5721.

This pathway is Glycolysis / Gluconeogenesis - Sinorhizobium sp. RAC02.
KEGG pathway six00010
Class: Metabolism > Carbohydrate metabolism

Modules complete in this genome:
* Glycolysis, core module involving three-carbon compounds (M00002)
* Pyruvate oxidation, pyruvate => acetyl-CoA (M00307)
